Pathway: Degradation of flavonoids - Synechocystis sp. PCC 6803 PCC-P
KEGG pathway syq00946
Organism: Synechocystis sp. PCC 6803 PCC-P (Prokaryotes > Bacteria > Cyanobacteriota > Synechocystis)
The steps and any description are KEGG's general ones. This genome's genes are matched to them by orthology.
Class: Metabolism > Biosynthesis of other secondary metabolites

Flavonoids are polyphenolic compounds with the C6-C3-C6 skeleton structure. Natural flavonoids, including their O-glycoside and C-glycoside forms, are synthesized as plant secondary metabolites and thus ubiquitously found in foods of plant origin. Because of the potential health benefits of dietary flavonoids, there has been much interest in characterizing the involvement of gut microbiome and identifying key metabolites and their interactions. For example, equol metabolized from soy products is known to have estrogenic activity.

## Reactions
  Daidzin => Daidzein. Daidzin + H2O <=> Daidzein + beta-D-Glucose (R13051, EC 3.2.1.21). Catalysed by beta-glucosidase: bgl (SYNPCCP_1859).
  Genistin => Genistein. Genistin + H2O <=> Genistein + beta-D-Glucose (R13052, EC 3.2.1.21). Catalysed by beta-glucosidase: bgl.
  Isoquercitrin => Quercetin. Isoquercitrin + H2O <=> Quercetin + beta-D-Glucose (R13065, EC 3.2.1.21). Catalysed by beta-glucosidase: bgl.
  Naringenin 7-O-beta-D-glucoside => Naringenin. Naringenin 7-O-beta-D-glucoside + H2O <=> Naringenin + beta-D-Glucose (R13081, EC 3.2.1.21). Catalysed by beta-glucosidase: bgl.
